AGORA2 Enterobacter cloacae EcWSU1: Transport, periplasmatic (part 2 of 2)
Organism: Enterobacter cloacae EcWSU1
454 reactions.

226. Glycyl-L-methionine diffusion extracellular to periplasm (GLYMETtex)
   Glycyl-L-methionine [extracellular space] <-> Glycyl-L-methionine [periplasm]

227. Glycyl-L-methionine transport via ABC system, periplasmatic (GLYMETabcpp)
   ATP [cytosol] + Glycyl-L-methionine [periplasm] + H2O [cytosol] -> ADP [cytosol] + Glycyl-L-methionine [cytosol] + H+ [cytosol] + phosphate [cytosol]

228. Glycylphenylalanine diffusion extracellular to periplasm (GLYPHEtex)
   Glycylphenylalanine [extracellular space] <-> Glycylphenylalanine [periplasm]

229. Glycyl-L-phenylalanine transport via ABC system, periplasmatic (GLYPHEabcpp)
   ATP [cytosol] + Glycylphenylalanine [periplasm] + H2O [cytosol] -> ADP [cytosol] + Glycylphenylalanine [cytosol] + H+ [cytosol] + phosphate [cytosol]

230. Glycylproline diffusion extracellular to periplasm (GLYPROtex)
   Glycylproline [extracellular space] <-> Glycylproline [periplasm]

231. Glycyl-L-proline transport via ABC system, periplasmatic (GLYPROabcpp)
   ATP [cytosol] + Glycylproline [periplasm] + H2O [cytosol] -> ADP [cytosol] + Glycylproline [cytosol] + H+ [cytosol] + phosphate [cytosol]

232. Glycyl-L-tyrosine diffusion extracellular to periplasm (GLYTYRtex)
   Glycyl-L-tyrosine [extracellular space] <-> Glycyl-L-tyrosine [periplasm]

233. Glycyl-L-tyrosine transport via ABC system, periplasmatic (GLYTYRabcpp)
   ATP [cytosol] + Glycyl-L-tyrosine [periplasm] + H2O [cytosol] -> ADP [cytosol] + Glycyl-L-tyrosine [cytosol] + H+ [cytosol] + phosphate [cytosol]

234. Glycine diffusion extracellular to periplasm (GLYtex)
   Glycine [extracellular space] <-> Glycine [periplasm]

235. Glycine Reversible Transport via Proton Symport, periplasmatic (GLYt2rpp)
   Glycine [periplasm] + H+ [periplasm] <-> Glycine [cytosol] + H+ [cytosol]

236. Guanosine diffusion extracellular to periplasm (GSNtex)
   Guanosine [extracellular space] <-> Guanosine [periplasm]

237. Guanosine Transport in via Proton Symport Reversible, periplasmatic (GSNt2rpp)
   Guanosine [periplasm] + H+ [periplasm] <-> Guanosine [cytosol] + H+ [cytosol]

238. Guanine diffusion extracellular to periplasm (GUAtex)
   Guanine [extracellular space] <-> Guanine [periplasm]

239. guanine transport in via proton symport, periplasmatic (GUAt2pp)
   Guanine [periplasm] + H+ [periplasm] -> Guanine [cytosol] + H+ [cytosol]

240. Water diffusion extracellular to periplasm (H2Otex)
   H2O [extracellular space] <-> H2O [periplasm]

241. H2O Transport via Diffusion, periplasmatic (H2Otpp)
   H2O [periplasm] <-> H2O [cytosol]

242. Hydrogen sulfide diffusion extracellular to periplasm (H2Stex)
   Hydrogen sulfide [extracellular space] <-> Hydrogen sulfide [periplasm]

243. h2s transport (diffusion), periplasmatic (H2Stpp)
   Hydrogen sulfide [periplasm] <-> Hydrogen sulfide [cytosol]

244. Hexadecanoate (n-C16:0) diffusion extracellular to periplasm (HDCAtex)
   Hexadecanoate (n-C16:0) [extracellular space] <-> Hexadecanoate (n-C16:0) [periplasm]

245. Hexadecanoate transport via proton symport, periplasmatic (HDCAt2pp)
   H+ [periplasm] + Hexadecanoate (n-C16:0) [periplasm] -> H+ [cytosol] + Hexadecanoate (n-C16:0) [cytosol]

246. hexanesulfonate diffusion extracellular to periplasm (HEXStex)
   hexanesulfonate [extracellular space] <-> hexanesulfonate [periplasm]

247. hexanesulfonate transport via ABC system, periplasmatic (HEXSabcpp)
   ATP [cytosol] + H2O [cytosol] + hexanesulfonate [periplasm] -> ADP [cytosol] + H+ [cytosol] + hexanesulfonate [cytosol] + phosphate [cytosol]

248. Mercury (Hg+2) ABC transporter, periplasmatic (HG2abcpp)
   ATP [cytosol] + H2O [cytosol] + Hg2+ [cytosol] -> ADP [cytosol] + H+ [cytosol] + Hg2+ [periplasm] + phosphate [cytosol]

249. Hg2+ diffusion extracellular to periplasm (HG2tex)
   Hg2+ [extracellular space] <-> Hg2+ [periplasm]

250. L-histidine diffusion extracellular to periplasm (HIS_Ltex)
   L-histidine [extracellular space] <-> L-histidine [periplasm]

251. Transport of L-Histidine by Y+ Transporter, periplasmatic (HISCAT1pp)
   L-histidine [cytosol] <-> L-histidine [periplasm]

252. L-histidine transport via ABC system, periplasmatic (HISabcpp), EC 3.6.3.21
   ATP [cytosol] + H2O [cytosol] + L-histidine [periplasm] -> ADP [cytosol] + H+ [cytosol] + L-histidine [cytosol] + phosphate [cytosol]

253. Hypoxanthine diffusion extracellular to periplasm (HXANtex)
   Hypoxanthine [extracellular space] <-> Hypoxanthine [periplasm]

254. Hypoxanthine transport irreversible, periplasmatic (HYXNtipp)
   Hypoxanthine [periplasm] -> Hypoxanthine [cytosol]

255. proton diffusion extracellular to periplasm (Htex)
   H+ [extracellular space] <-> H+ [periplasm]

256. L-isoleucine diffusion extracellular to periplasm (ILE_Ltex)
   L-isoleucine [extracellular space] <-> L-isoleucine [periplasm]

257. L-isoleucine transport via ABC system, periplasmatic (ILEabcpp)
   ATP [cytosol] + H2O [cytosol] + L-isoleucine [periplasm] -> ADP [cytosol] + H+ [cytosol] + L-isoleucine [cytosol] + phosphate [cytosol]

258. L-isoleucine reversible transport via proton symport, periplasmatic (ILEt2rpp)
   H+ [periplasm] + L-isoleucine [periplasm] <-> H+ [cytosol] + L-isoleucine [cytosol]

259. Transport of L-Isoleucine  via Sodium Symport, periplasmatic (ILEt4pp)
   L-isoleucine [periplasm] + Sodium [periplasm] -> L-isoleucine [cytosol] + Sodium [cytosol]

260. Inosine diffusion extracellular to periplasm (INStex)
   Inosine [extracellular space] <-> Inosine [periplasm]

261. Inosine Transport in via Proton Symport, Reversible, periplasmatic (INSt2pp)
   H+ [periplasm] + Inosine [periplasm] <-> H+ [cytosol] + Inosine [cytosol]

262. Isethionic acid diffusion extracellular to periplasm (ISETACtex)
   Isethionic acid [extracellular space] <-> Isethionic acid [periplasm]

263. isethionate transport via ABC system, periplasmatic (ISETACabcpp)
   ATP [cytosol] + H2O [cytosol] + Isethionic acid [periplasm] -> ADP [cytosol] + H+ [cytosol] + Isethionic acid [cytosol] + phosphate [cytosol]

264. potassium diffusion extracellular to periplasm (Ktex)
   potassium [extracellular space] <-> potassium [periplasm]

265. potassium transport via uniport reversible (facilitated diffusion), periplasmatic (Kt1rpp)
   potassium [periplasm] <-> potassium [cytosol]

266. potassium proton antiporter irreversible, periplasmatic (Kt3pp)
   H+ [periplasm] + potassium [cytosol] -> H+ [cytosol] + potassium [periplasm]

267. Lactulose diffusion extracellular to periplasm (LACTLtex)
   Lactulose [extracellular space] <-> Lactulose [periplasm]

268. Lactulose transport via proton symport, periplasmatic (LACTLtpp)
   H+ [periplasm] + Lactulose [periplasm] <-> H+ [cytosol] + Lactulose [cytosol]

269. D-lactate diffusion extracellular to periplasm (LAC_Dtex)
   D-lactate [extracellular space] <-> D-lactate [periplasm]

270. D-Lactate Transport via Proton Symport, periplasmatic (D_LACt2pp)
   H+ [periplasm] + D-lactate [periplasm] <-> H+ [cytosol] + D-lactate [cytosol]

271. Na+ lactate / malate H+ antiporter, periplasmatic (MALLACDtpp)
   H+ [cytosol] + D-lactate [periplasm] + L-malate [cytosol] + Sodium [periplasm] <-> H+ [periplasm] + D-lactate [cytosol] + L-malate [periplasm] + Sodium [cytosol]

272. malate-H+/na1[c]-lactate antiporter, periplasmatic (L_LACNa1tpp)
   2 H+ [periplasm] + L-lactate [cytosol] + L-malate [periplasm] + Sodium [cytosol] <-> 2 H+ [cytosol] + L-lactate [periplasm] + L-malate [cytosol] + Sodium [periplasm]

273. L-lactate diffusion extracellular to periplasm (LAC_Ltex)
   L-lactate [extracellular space] <-> L-lactate [periplasm]

274. L-lactate reversible transport via proton symport irreversible, periplasmatic (L_LACt2pp)
   H+ [periplasm] + L-lactate [periplasm] -> H+ [cytosol] + L-lactate [cytosol]

275. L-lactate reversible transport reversible, periplasmatic (L_LACtpp)
   L-lactate [periplasm] <-> L-lactate [cytosol]

276. na1[c]/malate symporter, periplasmatic (MALNAtpp)
   L-malate [periplasm] + Sodium [periplasm] <-> L-malate [cytosol] + Sodium [cytosol]

277. (S)-malate(2-) diffusion extracellular to periplasm (MAL_Ltex)
   L-malate [extracellular space] <-> L-malate [periplasm]

278. L malate transport in via proton symport, periplasmatic (MALt2pp)
   H+ [periplasm] + L-malate [periplasm] -> H+ [cytosol] + L-malate [cytosol]

279. Lactose diffusion extracellular to periplasm (LCTStex)
   Lactose [extracellular space] <-> Lactose [periplasm]

280. lactose transport via ABC system (import), periplasmatic (LCTSabcpp)
   ATP [cytosol] + H2O [cytosol] + Lactose [periplasm] -> ADP [cytosol] + H+ [cytosol] + Lactose [cytosol] + phosphate [cytosol]

281. Lactose transport via proton symport, periplasmatic (LCTStpp)
   H+ [periplasm] + Lactose [periplasm] <-> H+ [cytosol] + Lactose [cytosol]

282. L-cysteate(1-) diffusion extracellular to periplasm (LCYSTtex)
   L-cysteate(1-) [extracellular space] <-> L-cysteate(1-) [periplasm]

283. L-cysteate transport via ABC system, periplasmatic (LCYSTabcpp)
   L-cysteate(1-) [periplasm] + ATP [cytosol] + H2O [cytosol] -> L-cysteate(1-) [cytosol] + ADP [cytosol] + H+ [cytosol] + phosphate [cytosol]

284. L-leucine diffusion extracellular to periplasm (LEU_Ltex)
   L-leucine [extracellular space] <-> L-leucine [periplasm]

285. L-leucine transport via ABC system, periplasmatic (LEUabcpp)
   ATP [cytosol] + H2O [cytosol] + L-leucine [periplasm] -> ADP [cytosol] + H+ [cytosol] + L-leucine [cytosol] + phosphate [cytosol]

286. L-leucine reversible transport via proton symport, periplasmatic (LEUt2rpp)
   H+ [periplasm] + L-leucine [periplasm] <-> H+ [cytosol] + L-leucine [cytosol]

287. Transport of L-Leucine via Sodium Symport, periplasmatic (LEUt4pp)
   L-leucine [periplasm] + Sodium [periplasm] -> L-leucine [cytosol] + Sodium [cytosol]

288. L-lysine diffusion extracellular to periplasm (LYS_Ltex)
   L-lysine [extracellular space] <-> L-lysine [periplasm]

289. Maltohexaose diffusion extracellular to periplasm (MALTHXtex)
   Maltohexaose [extracellular space] <-> Maltohexaose [periplasm]

290. maltohexaose transport via ABC system, periplasmatic (MALTHXabcpp)
   ATP [cytosol] + H2O [cytosol] + Maltohexaose [periplasm] -> ADP [cytosol] + H+ [cytosol] + Maltohexaose [cytosol] + phosphate [cytosol]

291. maltotriose diffusion extracellular to periplasm (MALTTRtex)
   maltotriose [extracellular space] <-> maltotriose [periplasm]

292. Maltotriose transport via ABC system, periplasmatic (MALTTRabcpp), EC 3.6.3
   ATP [cytosol] + H2O [cytosol] + maltotriose [periplasm] -> ADP [cytosol] + H+ [cytosol] + maltotriose [cytosol] + phosphate [cytosol]

293. Maltose diffusion extracellular to periplasm (MALTtex)
   Maltose [extracellular space] <-> Maltose [periplasm]

294. maltose transport via ABC system, periplasmatic (MALTabcpp), EC 3.6.3.19
   ATP [cytosol] + H2O [cytosol] + Maltose [periplasm] -> ADP [cytosol] + H+ [cytosol] + Maltose [cytosol] + phosphate [cytosol]

295. maltose transport via PEP:Pyr PTS, periplasmatic (MALTptspp)
   Maltose [periplasm] + Phosphoenolpyruvate [cytosol] -> Maltose 6-phosphate [cytosol] + Pyruvate [cytosol]

296. D-Mannose 6-phosphate diffusion extracellular to periplasm (MAN6Ptex)
   D-Mannose 6-phosphate [extracellular space] <-> D-Mannose 6-phosphate [periplasm]

297. Mannose-6-phosphate transport via phosphate antiport, periplasmatic (MAN6Pt6_2pp)
   D-Mannose 6-phosphate [periplasm] + 2 phosphate [cytosol] -> D-Mannose 6-phosphate [cytosol] + 2 phosphate [periplasm]

298. mannotriose (beta-1,4) diffusion extracellular to periplasm (MANTRtex)
   mannotriose (beta-1,4) [extracellular space] <-> mannotriose (beta-1,4) [periplasm]

299. mannotriose transport via ABC transporter, periplasmatic (MANTRabcpp)
   ATP [cytosol] + H2O [cytosol] + mannotriose (beta-1,4) [periplasm] -> ADP [cytosol] + H+ [cytosol] + mannotriose (beta-1,4) [cytosol] + phosphate [cytosol]

300. D-Mannose diffusion extracellular to periplasm (MANtex)
   D-Mannose [extracellular space] <-> D-Mannose [periplasm]

301. mannose transport via ABC transporter, periplasmatic (MANabcpp)
   ATP [cytosol] + H2O [cytosol] + D-Mannose [periplasm] -> ADP [cytosol] + H+ [cytosol] + D-Mannose [cytosol] + phosphate [cytosol]

302. D-mannose transport via PEP:Pyr PTS, periplasmatic (MANptspp)
   D-Mannose [periplasm] + Phosphoenolpyruvate [cytosol] -> D-Mannose 6-phosphate [cytosol] + Pyruvate [cytosol]

303. Melibiose diffusion extracellular to periplasm (MELIBtex)
   Melibiose [extracellular space] <-> Melibiose [periplasm]

304. melibiose transport via ABC system (import), periplasmatic (MELIBabcpp)
   ATP [cytosol] + H2O [cytosol] + Melibiose [periplasm] -> ADP [cytosol] + H+ [cytosol] + Melibiose [cytosol] + phosphate [cytosol]

305. methanol diffusion extracellular to periplasm (MEOHtex)
   methanol [extracellular space] <-> methanol [periplasm]

306. Methanol Diffusion, periplasmatic (MEOHt2pp)
   methanol [periplasm] <-> methanol [cytosol]

307. L-methionyl-L-alanine diffusion extracellular to periplasm (METALAtex)
   L-methionyl-L-alanine [extracellular space] <-> L-methionyl-L-alanine [periplasm]

308. L-methionyl-L-alanine transport via ABC system, periplasmatic (METALAabcpp)
   ATP [cytosol] + H2O [cytosol] + L-methionyl-L-alanine [periplasm] -> ADP [cytosol] + H+ [cytosol] + L-methionyl-L-alanine [cytosol] + phosphate [cytosol]

309. L-methionine-R-sulfoxide diffusion extracellular to periplasm (METSOX_R_Ltex)
   L-methionine-R-sulfoxide [extracellular space] <-> L-methionine-R-sulfoxide [periplasm]

310. L-methionine R-oxide transport via ABC system, periplasmatic (METSOX2abcpp)
   ATP [cytosol] + H2O [cytosol] + L-methionine-R-sulfoxide [periplasm] -> ADP [cytosol] + H+ [cytosol] + L-methionine-R-sulfoxide [cytosol] + phosphate [cytosol]

311. L-Methionine Sulfoxide diffusion extracellular to periplasm (METSOX_S_Ltex)
   L-Methionine Sulfoxide [extracellular space] <-> L-Methionine Sulfoxide [periplasm]

312. L-methionine S-oxide transport via ABC system, periplasmatic (METSOX1abcpp)
   ATP [cytosol] + H2O [cytosol] + L-Methionine Sulfoxide [periplasm] -> ADP [cytosol] + H+ [cytosol] + L-Methionine Sulfoxide [cytosol] + phosphate [cytosol]

313. D-Methionine diffusion extracellular to periplasm (MET_Dtex)
   D-Methionine [extracellular space] <-> D-Methionine [periplasm]

314. D-methionine transport via ABC system, periplasmatic (METDabcpp)
   ATP [cytosol] + H2O [cytosol] + D-Methionine [periplasm] -> ADP [cytosol] + H+ [cytosol] + D-Methionine [cytosol] + phosphate [cytosol]

315. L-methionine diffusion extracellular to periplasm (MET_Ltex)
   L-methionine [extracellular space] <-> L-methionine [periplasm]

316. L-methionine transport via ABC system, periplasmatic (METabcpp)
   ATP [cytosol] + H2O [cytosol] + L-methionine [periplasm] -> ADP [cytosol] + H+ [cytosol] + L-methionine [cytosol] + phosphate [cytosol]

317. magnesium diffusion extracellular to periplasm (MG2tex)
   magnesium [extracellular space] <-> magnesium [periplasm]

318. magnesium transport via ABC system, periplasmatic (MG2abcpp)
   ATP [cytosol] + H2O [cytosol] + magnesium [periplasm] -> ADP [cytosol] + H+ [cytosol] + magnesium [cytosol] + phosphate [cytosol]

319. magnesium transport in/out via permease (no H+), periplasmatic (MGt5pp)
   magnesium [cytosol] <-> magnesium [periplasm]

320. Menaquinone Secretion/ Uptake (Menaquinone 8), periplasmatic (MK8tpp)
   Menaquinone 8 [cytosol] <-> Menaquinone 8 [periplasm]

321. Menaquinone 8 diffusion extracellular to periplasm (MQN8tex)
   Menaquinone 8 [extracellular space] <-> Menaquinone 8 [periplasm]

322. Mn2+ diffusion extracellular to periplasm (MN2tex)
   Mn2+ [extracellular space] <-> Mn2+ [periplasm]

323. manganese transport in via proton symport, periplasmatic (MNt2pp)
   H+ [periplasm] + Mn2+ [periplasm] -> H+ [cytosol] + Mn2+ [cytosol]

324. D-Mannitol diffusion extracellular to periplasm (MNLtex)
   D-Mannitol [extracellular space] <-> D-Mannitol [periplasm]

325. mannitol transport via PEP:Pyr PTS, periplasmatic (MNLptspp)
   D-Mannitol [periplasm] + Phosphoenolpyruvate [cytosol] -> D-Mannitol 1-phosphate [cytosol] + Pyruvate [cytosol]

326. 3-(n-Morpholino)Propanesulfonic Acid diffusion extracellular to periplasm (MOPStex)
   3-(n-Morpholino)Propanesulfonic Acid [extracellular space] <-> 3-(n-Morpholino)Propanesulfonic Acid [periplasm]

327. MOPS transport via ABC system, periplasmatic (MOPSabcpp)
   ATP [cytosol] + H2O [cytosol] + 3-(n-Morpholino)Propanesulfonic Acid [periplasm] -> ADP [cytosol] + H+ [cytosol] + 3-(n-Morpholino)Propanesulfonic Acid [cytosol] + phosphate [cytosol]

328. methanesulfonate diffusion extracellular to periplasm (MSO3tex)
   methanesulfonate [extracellular space] <-> methanesulfonate [periplasm]

329. methanesulfonate transport via ABC system (periplasm), periplasmatic (MSO3abcpp)
   ATP [cytosol] + H2O [cytosol] + methanesulfonate [periplasm] -> ADP [cytosol] + H+ [cytosol] + methanesulfonate [cytosol] + phosphate [cytosol]

330. Sodium diffusion extracellular to periplasm (NA1tex)
   Sodium [extracellular space] <-> Sodium [periplasm]

331. Nicotinate diffusion extracellular to periplasm (NACtex)
   Nicotinate [extracellular space] <-> Nicotinate [periplasm]

332. sodium transport out via proton antiport, periplasmatic (NAt3pp)
   H+ [periplasm] + Sodium [cytosol] -> H+ [cytosol] + Sodium [periplasm]

333. Nicotinamide diffusion extracellular to periplasm (NCAMtex)
   Nicotinamide [extracellular space] <-> Nicotinamide [periplasm]

334. Nitrosochloramphenicol diffusion extracellular to periplasm (NCHLPHNCLtex)
   Nitrosochloramphenicol [extracellular space] <-> Nitrosochloramphenicol [periplasm]

335. Transport of Ammonium ion, periplasmatic (NH4tbpp)
   Ammonium [periplasm] <-> Ammonium [cytosol]

336. Ammonium diffusion extracellular to periplasm (NH4tex)
   Ammonium [extracellular space] <-> Ammonium [periplasm]

337. nickel diffusion extracellular to periplasm (NI2tex)
   nickel [extracellular space] <-> nickel [periplasm]

338. nickel transport via ABC system, periplasmatic (NIabcpp)
   ATP [cytosol] + H2O [cytosol] + nickel [periplasm] -> ADP [cytosol] + H+ [cytosol] + nickel [cytosol] + phosphate [cytosol]

339. NMN diffusion extracellular to periplasm (NMNtex)
   NMN [extracellular space] <-> NMN [periplasm]

340. NMN permease, periplasmatic (NMNPpp)
   NMN [periplasm] -> NMN [cytosol]

341. Nitrite diffusion extracellular to periplasm (NO2tex)
   Nitrite [extracellular space] <-> Nitrite [periplasm]

342. Nitrate diffusion extracellular to periplasm (NO3tex)
   Nitrate [extracellular space] <-> Nitrate [periplasm]

343. nitrate transport via ABC system, periplasmatic (NO3abcpp), EC 3.6.3.26
   ATP [cytosol] + H2O [cytosol] + Nitrate [periplasm] -> ADP [cytosol] + H+ [cytosol] + Nitrate [cytosol] + phosphate [cytosol]

344. nitrate transport in via proton symport, periplasmatic (NO3t2pp)
   H+ [periplasm] + Nitrate [periplasm] -> H+ [cytosol] + Nitrate [cytosol]

345. nitrate transport in via nitrite antiport, periplasmatic (NO3t7pp)
   Nitrite [cytosol] + Nitrate [periplasm] -> Nitrite [periplasm] + Nitrate [cytosol]

346. Nitrazepam, Benzalin, Neozepam diffusion extracellular to periplasm (NZPtex)
   Nitrazepam, Benzalin, Neozepam [extracellular space] <-> Nitrazepam, Benzalin, Neozepam [periplasm]

347. O2 diffusion extracellular to periplasm (O2tex)
   O2 [extracellular space] <-> O2 [periplasm]

348. O2 Transport (Diffusion), periplasmatic (O2tpp)
   O2 [periplasm] <-> O2 [cytosol]

349. octadecanoate (n-C18:0) diffusion extracellular to periplasm (OCDCAtex)
   octadecanoate (n-C18:0) [extracellular space] <-> octadecanoate (n-C18:0) [periplasm]

350. Octadecanoate transport via proton symport, periplasmatic (OCDCAt2pp)
   H+ [periplasm] + octadecanoate (n-C18:0) [periplasm] -> H+ [cytosol] + octadecanoate (n-C18:0) [cytosol]

351. Oxalate secretion by diffusion, periplasmatic (OXAtepp)
   oxalate(2-) [cytosol] -> oxalate(2-) [periplasm]

352. oxalate(2-) diffusion extracellular to periplasm (OXAtex)
   oxalate(2-) [extracellular space] <-> oxalate(2-) [periplasm]

353. Lead diffusion extracellular to periplasm (PBtex)
   Lead [extracellular space] <-> Lead [periplasm]

354. Lead (Pb+2) ABC transporter, periplasmatic (PBtpp)
   ATP [cytosol] + H2O [cytosol] + Lead [cytosol] -> ADP [cytosol] + H+ [cytosol] + Lead [periplasm] + phosphate [cytosol]

355. p-Cresol diffusion extracellular to periplasm (PCRESOLtex)
   p-Cresol [extracellular space] <-> p-Cresol [periplasm]

356. p-cresol transport via proton symport, periplasmatic (PCRESOLt2rpp)
   H+ [periplasm] + p-Cresol [periplasm] <-> H+ [cytosol] + p-Cresol [cytosol]

357. L-phenylalanine diffusion extracellular to periplasm (PHE_Ltex)
   L-phenylalanine [extracellular space] <-> L-phenylalanine [periplasm]

358. L-phenylalanine transport via proton symport, periplasmatic (PHEt2pp)
   H+ [periplasm] + L-phenylalanine [periplasm] -> H+ [cytosol] + L-phenylalanine [cytosol]

359. Transport of L-Phenylalanine  via Diffusion, periplasmatic (PHEtecpp)
   L-phenylalanine [periplasm] <-> L-phenylalanine [cytosol]

360. Pimelate diffusion extracellular to periplasm (PIMEtex)
   Pimelate [extracellular space] <-> Pimelate [periplasm]

361. pimelate transport via diffusion, reversible, periplasmatic (PIMEtrpp)
   Pimelate [periplasm] <-> Pimelate [cytosol]

362. phosphate transport via ABC system, periplasmatic (PIabcpp)
   ATP [cytosol] + H2O [cytosol] + phosphate [periplasm] -> ADP [cytosol] + H+ [cytosol] + 2 phosphate [cytosol]

363. PIt6b irreversible, periplasmatic (PIt6bipp)
   H+ [periplasm] + phosphate [periplasm] -> H+ [cytosol] + phosphate [cytosol]

364. PIt7ir, periplasmatic (PIt7irpp)
   3 Sodium [periplasm] + phosphate [periplasm] -> 3 Sodium [cytosol] + phosphate [cytosol]

365. hydrogenphosphate diffusion extracellular to periplasm (PItex)
   phosphate [extracellular space] <-> phosphate [periplasm]

366. (R)-Pantothenate diffusion extracellular to periplasm (PNTO_Rtex)
   (R)-Pantothenate [extracellular space] <-> (R)-Pantothenate [periplasm]

367. Pantothenate sodium symporter, periplasmatic (PNTOt4pp)
   Sodium [periplasm] + (R)-Pantothenate [periplasm] -> Sodium [cytosol] + (R)-Pantothenate [cytosol]

368. propionate diffusion extracellular to periplasm (PPAtex)
   Propionate [extracellular space] <-> Propionate [periplasm]

369. propionate transport in via proton symport irreversible, periplasmatic (PPAt2ipp)
   H+ [periplasm] + Propionate [periplasm] -> H+ [cytosol] + Propionate [cytosol]

370. Propionate transport via proton symport reversible, periplasmatic (PPAt2rpp)
   H+ [cytosol] + Propionate [cytosol] <-> H+ [periplasm] + Propionate [periplasm]

371. Diphosphate exporter, periplasmatic (PPItepp)
   Diphosphate [cytosol] -> Diphosphate [periplasm]

372. Diphosphate diffusion extracellular to periplasm (PPItex)
   Diphosphate [extracellular space] <-> Diphosphate [periplasm]

373. Phenylpropanoate diffusion extracellular to periplasm (PPPNtex)
   Phenylpropanoate [extracellular space] <-> Phenylpropanoate [periplasm]

374. L-proline diffusion extracellular to periplasm (PRO_Ltex)
   L-proline [extracellular space] <-> L-proline [periplasm]

375. Transport of Proline via Pat4, periplasmatic (PROPAT4tepp)
   L-proline [periplasm] <-> L-proline [cytosol]

376. L-proline transport via ABC system, periplasmatic (PROabcpp)
   ATP [cytosol] + H2O [cytosol] + L-proline [periplasm] -> ADP [cytosol] + H+ [cytosol] + phosphate [cytosol] + L-proline [cytosol]

377. L proline transport in via proton symport, periplasmatic (PROt2pp)
   H+ [periplasm] + L-proline [periplasm] -> H+ [cytosol] + L-proline [cytosol]

378. Na+/Proline-L Symporter, periplasmatic (PROt4pp)
   Sodium [periplasm] + L-proline [periplasm] -> Sodium [cytosol] + L-proline [cytosol]

379. Pyridoxamine diffusion extracellular to periplasm (PYDAMtex)
   Pyridoxamine [extracellular space] <-> Pyridoxamine [periplasm]

380. Pyridoxamine transport via ECF transporter, periplasmatic (PYDAMabcpp)
   ATP [cytosol] + H2O [cytosol] + Pyridoxamine [periplasm] -> ADP [cytosol] + H+ [cytosol] + phosphate [cytosol] + Pyridoxamine [cytosol]

381. Pyridoxine diffusion extracellular to periplasm (PYDXNtex)
   Pyridoxine [extracellular space] <-> Pyridoxine [periplasm]

382. Pyridoxine transport via ECF transporter, periplasmatic (PYDXNabcpp)
   ATP [cytosol] + H2O [cytosol] + Pyridoxine [periplasm] -> ADP [cytosol] + H+ [cytosol] + phosphate [cytosol] + Pyridoxine [cytosol]

383. Pyridoxal diffusion extracellular to periplasm (PYDXtex)
   Pyridoxal [extracellular space] <-> Pyridoxal [periplasm]

384. Pyridoxal transport via ECF transporter, periplasmatic (PYDXabcpp)
   ATP [cytosol] + H2O [cytosol] + Pyridoxal [periplasm] -> ADP [cytosol] + H+ [cytosol] + phosphate [cytosol] + Pyridoxal [cytosol]

385. R406 diffusion extracellular to periplasm (R406tex)
   R406 [extracellular space] <-> R406 [periplasm]

386. R788 (Fostamatinib) diffusion extracellular to periplasm (R788tex)
   R788 (Fostamatinib) [extracellular space] <-> R788 (Fostamatinib) [periplasm]

387. Raffinose diffusion extracellular to periplasm (RAFFINtex)
   Raffinose [extracellular space] <-> Raffinose [periplasm]

388. raffinose transport via ABC system (import), periplasmatic (RAFFabcpp)
   ATP [cytosol] + H2O [cytosol] + Raffinose [periplasm] -> ADP [cytosol] + H+ [cytosol] + phosphate [cytosol] + Raffinose [cytosol]

389. D-ribose diffusion extracellular to periplasm (RIB_Dtex)
   D-ribose [extracellular space] <-> D-ribose [periplasm]

390. D-ribose transport via ABC system, periplasmatic (RIBabcpp), EC 3.6.3.17
   ATP [cytosol] + H2O [cytosol] + D-ribose [periplasm] -> ADP [cytosol] + H+ [cytosol] + phosphate [cytosol] + D-ribose [cytosol]

391. D-ribose transport out via ABC system, periplasmatic (RIBABCtepp)
   ATP [cytosol] + H2O [cytosol] + D-ribose [cytosol] -> ADP [cytosol] + H+ [cytosol] + phosphate [cytosol] + D-ribose [periplasm]

392. L-Rhamnose diffusion extracellular to periplasm (RMNtex)
   L-Rhamnose [extracellular space] <-> L-Rhamnose [periplasm]

393. L-rhamnose transport via proton symport, periplasmatic (RMNt2pp)
   H+ [periplasm] + L-Rhamnose [periplasm] <-> H+ [cytosol] + L-Rhamnose [cytosol]

394. Salicin diffusion extracellular to periplasm (SALCNtex)
   Salicin [extracellular space] <-> Salicin [periplasm]

395. salicin transport via PEP:Pyr PTS, periplasmatic (SALCptspp)
   Phosphoenolpyruvate [cytosol] + Salicin [periplasm] -> Pyruvate [cytosol] + Salicin 6-phosphate [cytosol]

396. D-glucitol diffusion extracellular to periplasm (SBT_Dtex)
   D-glucitol [extracellular space] <-> D-glucitol [periplasm]

397. D sorbitol transport via PEPPyr PTS, periplasmatic (SBTptspp)
   Phosphoenolpyruvate [cytosol] + D-glucitol [periplasm] -> Pyruvate [cytosol] + D-Sorbitol 6-phosphate [cytosol]

398. D-serine diffusion extracellular to periplasm (SER_Dtex)
   D-serine [extracellular space] <-> D-serine [periplasm]

399. d_Serine transport via proton symport, periplasmatic (DSERt2rpp)
   H+ [periplasm] + D-serine [periplasm] <-> H+ [cytosol] + D-serine [cytosol]

400. L-serine diffusion extracellular to periplasm (SER_Ltex)
   L-serine [extracellular space] <-> L-serine [periplasm]

401. Major Facilitator (Mfs) Tcdb:2.A.18.8.1, periplasmatic (r2471pp)
   H+ [periplasm] + L-serine [periplasm] -> H+ [cytosol] + L-serine [cytosol]

402. Major Facilitator (Mfs) Tcdb:2.A.1.44.1, periplasmatic (r2526pp)
   L-serine [periplasm] <-> L-serine [cytosol]

403. sulfate diffusion extracellular to periplasm (SO4tex)
   sulfate [extracellular space] <-> sulfate [periplasm]

404. sulfate transport in via proton symport, periplasmatic (SO4t2pp)
   H+ [periplasm] + sulfate [periplasm] <-> H+ [cytosol] + sulfate [cytosol]

405. sulfate transport via ABC system, periplasmatic (SULabcpp), EC 3.6.3.25
   ATP [cytosol] + H2O [cytosol] + sulfate [periplasm] -> ADP [cytosol] + H+ [cytosol] + phosphate [cytosol] + sulfate [cytosol]

406. Spermidine diffusion extracellular to periplasm (SPMDtex)
   Spermidine [extracellular space] <-> Spermidine [periplasm]

407. spermidine transport via ABC system, periplasmatic (SPMDabcpp), EC 3.6.3.31
   ATP [cytosol] + H2O [cytosol] + Spermidine [periplasm] -> ADP [cytosol] + H+ [cytosol] + phosphate [cytosol] + Spermidine [cytosol]

408. spermidine excretion (cytosol to extracellular), periplasmatic (SPMDtex2pp)
   Spermidine [cytosol] -> Spermidine [periplasm]

409. Dopamine transport out via proton symport, periplasmatic (SRTNt2pp)
   H+ [cytosol] + Serotonin [cytosol] -> H+ [periplasm] + Serotonin [periplasm]

410. serotonin(1+) diffusion extracellular to periplasm (SRTNtex)
   Serotonin [extracellular space] <-> Serotonin [periplasm]

411. Stachyose diffusion extracellular to periplasm (STYStex)
   Stachyose [extracellular space] <-> Stachyose [periplasm]

412. stachyose transport via ABC system (import), periplasmatic (STYSabcpp)
   ATP [cytosol] + H2O [cytosol] + Stachyose [periplasm] -> ADP [cytosol] + H+ [cytosol] + phosphate [cytosol] + Stachyose [cytosol]

413. Sucrose diffusion extracellular to periplasm (SUCRtex)
   Sucrose [extracellular space] <-> Sucrose [periplasm]

414. sucrose transport via PEP:Pyr PTS, periplasmatic (SUCptspp)
   Phosphoenolpyruvate [cytosol] + Sucrose [periplasm] -> Pyruvate [cytosol] + Sucrose 6-phosphate [cytosol]

415. sulfoacetate diffusion extracellular to periplasm (SULFACtex)
   sulfoacetate [extracellular space] <-> sulfoacetate [periplasm]

416. sulfoacetate transport via ABC system, periplasmatic (SULFACabcpp)
   ATP [cytosol] + H2O [cytosol] + sulfoacetate [periplasm] -> ADP [cytosol] + H+ [cytosol] + phosphate [cytosol] + sulfoacetate [cytosol]

417. Taurine diffusion extracellular to periplasm (TAURtex)
   Taurine [extracellular space] <-> Taurine [periplasm]

418. taurine transport via ABC system, periplasmatic (TAURabcpp), EC 3.6.3.36
   ATP [cytosol] + H2O [cytosol] + Taurine [periplasm] -> ADP [cytosol] + H+ [cytosol] + phosphate [cytosol] + Taurine [cytosol]

419. Thiamin diffusion extracellular to periplasm (THMtex)
   Thiamin [extracellular space] <-> Thiamin [periplasm]

420. thiamine transport via ABC system, periplasmatic (THMabcpp)
   ATP [cytosol] + H2O [cytosol] + Thiamin [periplasm] -> ADP [cytosol] + H+ [cytosol] + phosphate [cytosol] + Thiamin [cytosol]

421. Thiamine Transport in via Proton Antiport, periplasmatic (THMt3pp)
   H+ [cytosol] + Thiamin [periplasm] <-> H+ [periplasm] + Thiamin [cytosol]

422. L-threonine diffusion extracellular to periplasm (THR_Ltex)
   L-threonine [extracellular space] <-> L-threonine [periplasm]

423. L-threonine reversible transport via proton symport, periplasmatic (THRt2rpp)
   H+ [periplasm] + L-threonine [periplasm] <-> H+ [cytosol] + L-threonine [cytosol]

424. Thymidine diffusion extracellular to periplasm (THYMDtex)
   Thymidine [extracellular space] <-> Thymidine [periplasm]

425. Thymidine Transport in via Proton Symport Reversible, periplasmatic (THMDt2rpp)
   H+ [periplasm] + Thymidine [periplasm] <-> H+ [cytosol] + Thymidine [cytosol]

426. Trehalose diffusion extracellular to periplasm (TREtex)
   Trehalose [extracellular space] <-> Trehalose [periplasm]

427. trehalose transport via PEP:Pyr PTS, periplasmatic (TREptspp), EC 2.7.1.69
   Phosphoenolpyruvate [cytosol] + Trehalose [periplasm] -> Pyruvate [cytosol] + alpha,alpha-Trehalose 6-phosphate [cytosol]

428. L-tryptophan diffusion extracellular to periplasm (TRP_Ltex)
   L-tryptophan [extracellular space] <-> L-tryptophan [periplasm]

429. L-tryptophan reversible transport via proton symport, periplasmatic (TRPt2rpp)
   H+ [periplasm] + L-tryptophan [periplasm] <-> H+ [cytosol] + L-tryptophan [cytosol]

430. Tryptamine transport out via proton symport, periplasmatic (TRYPTAt2pp)
   H+ [cytosol] + Tryptamine [cytosol] -> H+ [periplasm] + Tryptamine [periplasm]

431. Tryptamine diffusion extracellular to periplasm (TRYPTAtex)
   Tryptamine [extracellular space] <-> Tryptamine [periplasm]

432. thiosulfate(2-) diffusion extracellular to periplasm (TSULtex)
   thiosulfate(2-) [extracellular space] <-> thiosulfate(2-) [periplasm]

433. thiosulfate transport via ABC system, periplasmatic (TSULabcpp), EC 3.6.3.25
   ATP [cytosol] + H2O [cytosol] + thiosulfate(2-) [periplasm] -> ADP [cytosol] + H+ [cytosol] + phosphate [cytosol] + thiosulfate(2-) [cytosol]

434. tetradecanoate (n-C14:0) diffusion extracellular to periplasm (TTDCAtex)
   tetradecanoate (n-C14:0) [extracellular space] <-> tetradecanoate (n-C14:0) [periplasm]

435. Tetradecanoate transport via proton symport, periplasmatic (TTDCAt2pp)
   H+ [periplasm] + tetradecanoate (n-C14:0) [periplasm] -> H+ [cytosol] + tetradecanoate (n-C14:0) [cytosol]

436. L-tyrosine diffusion extracellular to periplasm (TYR_Ltex)
   L-tyrosine [extracellular space] <-> L-tyrosine [periplasm]

437. L-tyrosine reversible transport via proton symport, periplasmatic (TYRt2rpp)
   H+ [periplasm] + L-tyrosine [periplasm] <-> H+ [cytosol] + L-tyrosine [cytosol]

438. uracil diffusion extracellular to periplasm (URAtex)
   uracil [extracellular space] <-> uracil [periplasm]

439. uracil transport in via proton symport, periplasmatic (URAt2pp)
   H+ [periplasm] + uracil [periplasm] -> H+ [cytosol] + uracil [cytosol]

440. Urea diffusion extracellular to periplasm (UREAtex)
   Urea [extracellular space] <-> Urea [periplasm]

441. Urea Transport via Facilitate Diffusion, periplasmatic (UREAtpp)
   Urea [periplasm] <-> Urea [cytosol]

442. Uridine diffusion extracellular to periplasm (URItex)
   Uridine [extracellular space] <-> Uridine [periplasm]

443. Uridine Transport in via Proton Symport Reversible, periplasmatic (URIt2rpp)
   H+ [periplasm] + Uridine [periplasm] <-> H+ [cytosol] + Uridine [cytosol]

444. L-valine diffusion extracellular to periplasm (VAL_Ltex)
   L-valine [extracellular space] <-> L-valine [periplasm]

445. L-valine transport via ABC system, periplasmatic (VALabcpp)
   ATP [cytosol] + H2O [cytosol] + L-valine [periplasm] -> ADP [cytosol] + H+ [cytosol] + phosphate [cytosol] + L-valine [cytosol]

446. L-valine reversible transport via proton symport, periplasmatic (VALt2rpp)
   H+ [periplasm] + L-valine [periplasm] <-> H+ [cytosol] + L-valine [cytosol]

447. L-Valine Transport in via Sodium Symport, periplasmatic (VALt4pp)
   Sodium [periplasm] + L-valine [periplasm] -> Sodium [cytosol] + L-valine [cytosol]

448. xanthosine diffusion extracellular to periplasm (XTSNtex)
   xanthosine [extracellular space] <-> xanthosine [periplasm]

449. Xanthosine transport via proton symport (periplasm), periplasmatic (XTSNt2rpp)
   H+ [periplasm] + xanthosine [periplasm] <-> H+ [cytosol] + xanthosine [cytosol]

450. aldehydo-D-xylose diffusion extracellular to periplasm (XYL_Dtex)
   aldehydo-D-xylose [extracellular space] <-> aldehydo-D-xylose [periplasm]

451. D-xylose transport via ABC system, periplasmatic (XYLabcpp)
   ATP [cytosol] + H2O [cytosol] + aldehydo-D-xylose [periplasm] -> ADP [cytosol] + H+ [cytosol] + phosphate [cytosol] + aldehydo-D-xylose [cytosol]

452. D-Xylose Reversible Transport, periplasmatic (XYLtpp)
   aldehydo-D-xylose [periplasm] <-> aldehydo-D-xylose [cytosol]

453. Zinc diffusion extracellular to periplasm (ZN2tex)
   Zinc [extracellular space] <-> Zinc [periplasm]

454. zinc transport via ABC system, periplasmatic (ZNabcpp), EC 3.6.3.5
   ATP [cytosol] + H2O [cytosol] + Zinc [periplasm] -> ADP [cytosol] + H+ [cytosol] + phosphate [cytosol] + Zinc [cytosol]